One subsystem of Evidenced-Zma-Model_SEED_model (cropsinsilico/tissue-specific-FBA-models), a genome-scale metabolic model of Zea mays: 9 reactions and 27 genes.
The model file names no subsystems; reactions are grouped by the subsystem or pathway that their identifiers have in BiGG, VMH, KEGG or MetaCyc, so a group may be only a fragment of its pathway.

1. 8-1R 2R-3-oxo-2-{Z-pent-2-enyl}cyclopentyloctanoate NADP 4-oxidoreductase, EC 1.3.1.42
   NADP + OPC-8:0 ⇌ NADPH + H+ + 12-OPDA  (cytosol_0)
   Genes: GRMZM2G087192_T02.CDS or GRMZM2G082087_T01.CDS or GRMZM2G082087_T02.CDS or GRMZM2G148281_T01.CDS or GRMZM2G087192_T01.CDS or GRMZM2G148281_T02.CDS or GRMZM2G087192_T03.CDS

2. 8-1R 2R-3-oxo-2-{Z-pent-2-enyl}cyclopentyloctanoate NADP 4-oxidoreductase x0, EC 1.3.1.42
   NADP + OPC-8:0 ⇌ NADPH + H+ + 12-OPDA  (peroxisome_0)
   Genes: GRMZM2G082087_T01.CDS or GRMZM2G082087_T02.CDS or GRMZM2G148281_T01.CDS or GRMZM2G148281_T02.CDS

3. (9Z)-(13S)-12,13-Epoxyoctadeca-9,11,15-trienoate isomerase, EC 5.3.99.6
   12,13(S)-EOT → 12-OPDA  (cytosol_0)
   Genes: GRMZM2G077316_T02.CDS or GRMZM2G077316_T01.CDS

4. allene-oxide cyclase d0, EC 5.3.99.6
   12,13(S)-EOT → 12-OPDA  (plastid_0)
   Genes: GRMZM2G077316_T02.CDS or GRMZM2G077316_T01.CDS

5. rxn07654, EC 1.13.11.12
   O2 + Linolenate → 9(S)-HPOT  (cytosol_0)
   Genes: GRMZM2G156861_T02.CDS or GRMZM2G109056_T01.CDS or GRMZM2G102760_T03.CDS or GRMZM2G156861_T03.CDS or GRMZM2G102760_T02.CDS or GRMZM2G156861_T01.CDS or GRMZM2G109130_T01.CDS or GRMZM2G109130_T02.CDS or GRMZM2G102760_T01.CDS

6. linolenate 9S-lipoxygenase d0, EC 1.13.11.-
   O2 + Linolenate → 9(S)-HPOT  (plastid_0)
   Genes: GRMZM2G109056_T01.CDS

7. rxn07659, EC 1.13.11.12
   O2 + Linolenate → 13(S)-HPOT  (cytosol_0)
   Genes: GRMZM2G070092_T01.CDS or GRMZM2G104843_T02.CDS or GRMZM2G017616_T02.CDS or GRMZM2G017616_T01.CDS or GRMZM2G104843_T01.CDS or GRMZM2G070092_T02.CDS

8. alpha-linolenate 13-lipoxygenase d0, EC 1.13.11.12
   O2 + Linolenate → 13(S)-HPOT  (plastid_0)
   Genes: GRMZM2G070092_T01.CDS or GRMZM2G104843_T02.CDS or GRMZM2G017616_T02.CDS or GRMZM2G017616_T01.CDS or GRMZM2G104843_T01.CDS or GRMZM2G070092_T02.CDS

9. rxn07677, EC 6.2.1.-
   ATP + CoA + OPC-8:0 ⇌ PPi + OPC8-CoA + AMP + H+  (cytosol_0)
   Genes: GRMZM2G096020_T02.CDS or GRMZM2G096020_T01.CDS or GRMZM2G096020_T03.CDS

Genes: GRMZM2G087192_T02.CDS, GRMZM2G082087_T01.CDS, GRMZM2G082087_T02.CDS, GRMZM2G148281_T01.CDS, GRMZM2G087192_T01.CDS, GRMZM2G148281_T02.CDS, GRMZM2G087192_T03.CDS, GRMZM2G077316_T02.CDS, GRMZM2G077316_T01.CDS, GRMZM2G156861_T02.CDS, GRMZM2G109056_T01.CDS, GRMZM2G102760_T03.CDS, GRMZM2G156861_T03.CDS, GRMZM2G102760_T02.CDS, GRMZM2G156861_T01.CDS, GRMZM2G109130_T01.CDS, GRMZM2G109130_T02.CDS, GRMZM2G102760_T01.CDS, GRMZM2G070092_T01.CDS, GRMZM2G104843_T02.CDS, GRMZM2G017616_T02.CDS, GRMZM2G017616_T01.CDS, GRMZM2G104843_T01.CDS, GRMZM2G070092_T02.CDS, GRMZM2G096020_T02.CDS, GRMZM2G096020_T01.CDS, GRMZM2G096020_T03.CDS

Subsystem: alpha-Linolenic acid metabolism